beta-Alanine metabolism in Ehrlichia chaffeensis str. Liberty
Subsystem of 1249653.3 (emmamglass/PATHGENN), a genome-scale metabolic model of Ehrlichia chaffeensis str. Liberty. It holds 6 reactions and 3 genes.
The model file names no subsystems; reactions are grouped by the subsystem or pathway that their identifiers have in BiGG, VMH, KEGG or MetaCyc, so a group may be only a fragment of its pathway.
The model names genes by KEGG entries, such as ech:ECH_0814. These are probably homologs, not this organism's own genes.

1. Malonyl-CoA Decarboxylase, EC 4.1.1.9
   H+ + Malonyl-CoA → CO2 + Acetyl-CoA  (cytosol)
   Genes: ech:ECH_0814

2. L-Aspartate 1-Carboxy-Lyase (Beta-Alanine-Forming), EC 4.1.1.11, 4.1.1.15
   L-Aspartate + H+ → beta-Alanine + CO2  (cytosol)
   Genes: hey:MWE_1561

3. 3-Aminopropanoate:2-oxoglutarate aminotransferase, EC 2.6.1.19, 2.6.1.55
   2-Oxoglutarate + beta-Alanine → 3-Oxopropanoate + L-Glutamate  (cytosol)

4. 3-Oxopropanoate:NAD+ oxidoreductase, EC 1.2.1.15
   H2O + NAD + 3-Oxopropanoate → Malonate + NADH + 2 H+  (cytosol)

5. rxn02261, EC 3.1.2.4
   Hydracrylic acid + CoA + H+ → H2O + 3-Hydroxypropanoyl-CoA  (cytosol)

6. 3-Hydroxypropionyl-CoA hydro-lyase, EC 4.2.1.116, 4.2.1.17
   3-Hydroxypropanoyl-CoA ⇌ Acrylyl-CoA + H2O  (cytosol)
   Genes: dex:HWD60_13890